Biosynthesis of type II polyketide products in Alteromonas macleodii (strain Black Sea 11)
Subsystem of Path2Models BMID000000142453, a genome-scale metabolic model of Alteromonas macleodii (strain Black Sea 11). It holds 1 reaction and 1 gene.
The model assigns no subsystems; reactions are grouped by the KEGG pathway of their KEGG reaction, so a group may be only a fragment of its pathway. Arrows are two-way because the pipeline did not curate directions.

1. FMNH2:NAD+ oxidoreductase, EC 1.5.1.-, 1.5.1.29, 1.5.1.39, 1.5.1.41, 1.5.1.42
   2 H(+) + NADH(2-) + flavin mononucleotide ⇌ FMNH2 + NAD(+)  (intracellular)
   Genes: AMBLS11_16505